One subsystem of The Consensus Genome-Scale Metabolic Model of Yeast (saranicolesousa/S4WC), a genome-scale metabolic model of Saccharomyces cerevisiae S288C: 188 reactions (part 2 of 2).

reaction | equation | compartment | EC | gene rule | PMID
triglyceride (1-16:1, 2-16:1, 3-18:1) [endoplasmic reticulum membrane] SLIME rxn | triglyceride (1-16:1, 2-16:1, 3-18:1) [endoplasmic reticulum membrane] -> 0.829342 triglyceride backbone [endoplasmic reticulum membrane] + 0.508826 C16:1 chain [cytoplasm] + 0.282467 C18:1 chain [cytoplasm] | several | - | - | -
triglyceride (1-16:1, 2-18:1, 3-18:1) [endoplasmic reticulum membrane] SLIME rxn | triglyceride (1-16:1, 2-18:1, 3-18:1) [endoplasmic reticulum membrane] -> 0.857395 triglyceride backbone [endoplasmic reticulum membrane] + 0.254413 C16:1 chain [cytoplasm] + 0.564934 C18:1 chain [cytoplasm] | several | - | - | -
triglyceride (1-18:0, 2-16:1, 3-18:1) [endoplasmic reticulum membrane] SLIME rxn | triglyceride (1-18:0, 2-16:1, 3-18:1) [endoplasmic reticulum membrane] -> 0.859411 triglyceride backbone [endoplasmic reticulum membrane] + 0.254413 C16:1 chain [cytoplasm] + 0.284483 C18:0 chain [cytoplasm] + 0.282467 C18:1 chain [cytoplasm] | several | - | - | -
triglyceride (1-18:0, 2-18:1, 3-18:1) [endoplasmic reticulum membrane] SLIME rxn | triglyceride (1-18:0, 2-18:1, 3-18:1) [endoplasmic reticulum membrane] -> 0.887465 triglyceride backbone [endoplasmic reticulum membrane] + 0.284483 C18:0 chain [cytoplasm] + 0.564934 C18:1 chain [cytoplasm] | several | - | - | -
triglyceride (1-18:1, 2-16:1, 3-18:1) [endoplasmic reticulum membrane] SLIME rxn | triglyceride (1-18:1, 2-16:1, 3-18:1) [endoplasmic reticulum membrane] -> 0.857395 triglyceride backbone [endoplasmic reticulum membrane] + 0.254413 C16:1 chain [cytoplasm] + 0.564934 C18:1 chain [cytoplasm] | several | - | - | -
triglyceride (1-18:1, 2-18:1, 3-18:1) [endoplasmic reticulum membrane] SLIME rxn | triglyceride (1-18:1, 2-18:1, 3-18:1) [endoplasmic reticulum membrane] -> 0.885449 triglyceride backbone [endoplasmic reticulum membrane] + 0.8474 C18:1 chain [cytoplasm] | several | - | - | -
ceramide-1 (C24) [Golgi] SLIME rxn | ceramide-1 (C24) [Golgi] -> 0.652142 ceramide backbone [Golgi] + 0.284483 C18:0 chain [cytoplasm] + 0.368644 C24:0 chain [cytoplasm] | several | - | - | -
ceramide-1 (C26) [Golgi] SLIME rxn | ceramide-1 (C26) [Golgi] -> 0.680196 ceramide backbone [Golgi] + 0.284483 C18:0 chain [cytoplasm] + 0.396698 C26:0 chain [cytoplasm] | several | - | - | -
ceramide-2 (C24) [Golgi] SLIME rxn | ceramide-2 (C24) [Golgi] -> 0.668141 ceramide backbone [Golgi] + 0.284483 C18:0 chain [cytoplasm] + 0.368644 C24:0 chain [cytoplasm] | several | - | - | -
ceramide-2 (C26) [Golgi] SLIME rxn | ceramide-2 (C26) [Golgi] -> 0.696195 ceramide backbone [Golgi] + 0.284483 C18:0 chain [cytoplasm] + 0.396698 C26:0 chain [cytoplasm] | several | - | - | -
ceramide-2' (C24) [Golgi] SLIME rxn | ceramide-2' (C24) [Golgi] -> 0.668141 ceramide backbone [Golgi] + 0.284483 C18:0 chain [cytoplasm] + 0.368644 C24:0 chain [cytoplasm] | several | - | - | -
ceramide-2' (C26) [Golgi] SLIME rxn | ceramide-2' (C26) [Golgi] -> 0.696195 ceramide backbone [Golgi] + 0.284483 C18:0 chain [cytoplasm] + 0.396698 C26:0 chain [cytoplasm] | several | - | - | -
ceramide-3 (C24) [Golgi] SLIME rxn | ceramide-3 (C24) [Golgi] -> 0.684141 ceramide backbone [Golgi] + 0.284483 C18:0 chain [cytoplasm] + 0.368644 C24:0 chain [cytoplasm] | several | - | - | -
ceramide-3 (C26) [Golgi] SLIME rxn | ceramide-3 (C26) [Golgi] -> 0.712194 ceramide backbone [Golgi] + 0.284483 C18:0 chain [cytoplasm] + 0.396698 C26:0 chain [cytoplasm] | several | - | - | -
ceramide-4 (C24) [Golgi] SLIME rxn | ceramide-4 (C24) [Golgi] -> 0.70014 ceramide backbone [Golgi] + 0.284483 C18:0 chain [cytoplasm] + 0.368644 C24:0 chain [cytoplasm] | several | - | - | -
ceramide-4 (C26) [Golgi] SLIME rxn | ceramide-4 (C26) [Golgi] -> 0.728194 ceramide backbone [Golgi] + 0.284483 C18:0 chain [cytoplasm] + 0.396698 C26:0 chain [cytoplasm] | several | - | - | -
phytosphingosine [endoplasmic reticulum] SLIME rxn | phytosphingosine [endoplasmic reticulum] -> H+ [cytoplasm] + 0.317513 long-chain base backbone [endoplasmic reticulum] + 0.284483 C18:0 chain [cytoplasm] | several | - | - | -
phytosphingosine 1-phosphate [endoplasmic reticulum] SLIME rxn | H+ [cytoplasm] + phytosphingosine 1-phosphate [endoplasmic reticulum] -> 0.397493 long-chain base phosphate backbone [endoplasmic reticulum] + 0.284483 C18:0 chain [cytoplasm] | several | - | - | -
sphinganine [endoplasmic reticulum] SLIME rxn | sphinganine [endoplasmic reticulum] -> H+ [cytoplasm] + 0.302521 long-chain base backbone [endoplasmic reticulum] + 0.284483 C18:0 chain [cytoplasm] | several | - | - | -
sphinganine 1-phosphate [endoplasmic reticulum] SLIME rxn | H+ [cytoplasm] + sphinganine 1-phosphate [endoplasmic reticulum] -> 0.380485 long-chain base phosphate backbone [endoplasmic reticulum] + 0.284483 C18:0 chain [cytoplasm] | several | - | - | -
phosphatidate (1-16:0, 2-16:1) [endoplasmic reticulum membrane] SLIME rxn | phosphatidate (1-16:0, 2-16:1) [endoplasmic reticulum membrane] -> 0.64487 phosphatidate backbone [endoplasmic reticulum membrane] + 0.256429 C16:0 chain [cytoplasm] + 0.254413 C16:1 chain [cytoplasm] | several | - | - | -
phosphatidate (1-16:0, 2-18:1) [endoplasmic reticulum membrane] SLIME rxn | phosphatidate (1-16:0, 2-18:1) [endoplasmic reticulum membrane] -> 0.67494 phosphatidate backbone [endoplasmic reticulum membrane] + 0.256429 C16:0 chain [cytoplasm] + 0.282467 C18:1 chain [cytoplasm] | several | - | - | -
phosphatidate (1-16:1, 2-16:1) [endoplasmic reticulum membrane] SLIME rxn | phosphatidate (1-16:1, 2-16:1) [endoplasmic reticulum membrane] -> 0.64487 phosphatidate backbone [endoplasmic reticulum membrane] + 0.508826 C16:1 chain [cytoplasm] | several | - | - | -
phosphatidate (1-16:1, 2-18:1) [endoplasmic reticulum membrane] SLIME rxn | phosphatidate (1-16:1, 2-18:1) [endoplasmic reticulum membrane] -> 0.672924 phosphatidate backbone [endoplasmic reticulum membrane] + 0.254413 C16:1 chain [cytoplasm] + 0.282467 C18:1 chain [cytoplasm] | several | - | - | -
phosphatidate (1-18:0, 2-16:1) [endoplasmic reticulum membrane] SLIME rxn | phosphatidate (1-18:0, 2-16:1) [endoplasmic reticulum membrane] -> 0.67494 phosphatidate backbone [endoplasmic reticulum membrane] + 0.254413 C16:1 chain [cytoplasm] + 0.284483 C18:0 chain [cytoplasm] | several | - | - | -
phosphatidate (1-18:0, 2-18:1) [endoplasmic reticulum membrane] SLIME rxn | phosphatidate (1-18:0, 2-18:1) [endoplasmic reticulum membrane] -> 0.702993 phosphatidate backbone [endoplasmic reticulum membrane] + 0.284483 C18:0 chain [cytoplasm] + 0.282467 C18:1 chain [cytoplasm] | several | - | - | -
phosphatidate (1-18:1, 2-16:1) [endoplasmic reticulum membrane] SLIME rxn | phosphatidate (1-18:1, 2-16:1) [endoplasmic reticulum membrane] -> 0.672924 phosphatidate backbone [endoplasmic reticulum membrane] + 0.254413 C16:1 chain [cytoplasm] + 0.282467 C18:1 chain [cytoplasm] | several | - | - | -
phosphatidate (1-18:1, 2-18:1) [endoplasmic reticulum membrane] SLIME rxn | phosphatidate (1-18:1, 2-18:1) [endoplasmic reticulum membrane] -> 0.700978 phosphatidate backbone [endoplasmic reticulum membrane] + 0.564934 C18:1 chain [cytoplasm] | several | - | - | -
diglyceride (1-16:0, 2-16:1) [endoplasmic reticulum membrane] SLIME rxn | diglyceride (1-16:0, 2-16:1) [endoplasmic reticulum membrane] -> 0.568922 diglyceride backbone [endoplasmic reticulum membrane] + 0.256429 C16:0 chain [cytoplasm] + 0.254413 C16:1 chain [cytoplasm] | several | - | - | -
diglyceride (1-16:0, 2-18:1) [endoplasmic reticulum membrane] SLIME rxn | diglyceride (1-16:0, 2-18:1) [endoplasmic reticulum membrane] -> 0.59496 diglyceride backbone [endoplasmic reticulum membrane] + 0.256429 C16:0 chain [cytoplasm] + 0.282467 C18:1 chain [cytoplasm] | several | - | - | -
diglyceride (1-16:1, 2-16:1) [endoplasmic reticulum membrane] SLIME rxn | diglyceride (1-16:1, 2-16:1) [endoplasmic reticulum membrane] -> 0.56489 diglyceride backbone [endoplasmic reticulum membrane] + 0.508826 C16:1 chain [cytoplasm] | several | - | - | -
diglyceride (1-16:1, 2-18:1) [endoplasmic reticulum membrane] SLIME rxn | diglyceride (1-16:1, 2-18:1) [endoplasmic reticulum membrane] -> 0.592944 diglyceride backbone [endoplasmic reticulum membrane] + 0.254413 C16:1 chain [cytoplasm] + 0.282467 C18:1 chain [cytoplasm] | several | - | - | -
diglyceride (1-18:0, 2-16:1) [endoplasmic reticulum membrane] SLIME rxn | diglyceride (1-18:0, 2-16:1) [endoplasmic reticulum membrane] -> 0.59496 diglyceride backbone [endoplasmic reticulum membrane] + 0.254413 C16:1 chain [cytoplasm] + 0.284483 C18:0 chain [cytoplasm] | several | - | - | -
diglyceride (1-18:0, 2-18:1) [endoplasmic reticulum membrane] SLIME rxn | diglyceride (1-18:0, 2-18:1) [endoplasmic reticulum membrane] -> 0.623014 diglyceride backbone [endoplasmic reticulum membrane] + 0.284483 C18:0 chain [cytoplasm] + 0.282467 C18:1 chain [cytoplasm] | several | - | - | -
diglyceride (1-18:1, 2-16:1) [endoplasmic reticulum membrane] SLIME rxn | diglyceride (1-18:1, 2-16:1) [endoplasmic reticulum membrane] -> 0.592944 diglyceride backbone [endoplasmic reticulum membrane] + 0.254413 C16:1 chain [cytoplasm] + 0.282467 C18:1 chain [cytoplasm] | several | - | - | -
diglyceride (1-18:1, 2-18:1) [endoplasmic reticulum membrane] SLIME rxn | diglyceride (1-18:1, 2-18:1) [endoplasmic reticulum membrane] -> 0.620998 diglyceride backbone [endoplasmic reticulum membrane] + 0.564934 C18:1 chain [cytoplasm] | several | - | - | -
sn-2-acyl-1-lysophosphatidylinositol (16:1) [endoplasmic reticulum membrane] SLIME rxn | sn-2-acyl-1-lysophosphatidylinositol (16:1) [endoplasmic reticulum membrane] -> 0.564567 sn-2-acyl-1-lysophosphatidylinositol backbone [endoplasmic reticulum membrane] + 0.254413 C16:1 chain [cytoplasm] | several | - | - | -
sn-2-acyl-1-lysophosphatidylinositol (18:1) [endoplasmic reticulum membrane] SLIME rxn | sn-2-acyl-1-lysophosphatidylinositol (18:1) [endoplasmic reticulum membrane] -> 0.592621 sn-2-acyl-1-lysophosphatidylinositol backbone [endoplasmic reticulum membrane] + 0.282467 C18:1 chain [cytoplasm] | several | - | - | -
phosphatidylglycerol (1-16:0, 2-16:1) [mitochondrial membrane] SLIME rxn | phosphatidylglycerol (1-16:0, 2-16:1) [mitochondrial membrane] -> 0.720965 phosphatidylglycerol backbone [mitochondrial membrane] + 0.256429 C16:0 chain [cytoplasm] + 0.254413 C16:1 chain [cytoplasm] | several | - | - | -
phosphatidylglycerol (1-16:1, 2-16:1) [mitochondrial membrane] SLIME rxn | phosphatidylglycerol (1-16:1, 2-16:1) [mitochondrial membrane] -> 0.71895 phosphatidylglycerol backbone [mitochondrial membrane] + 0.508826 C16:1 chain [cytoplasm] | several | - | - | -
phosphatidylglycerol (1-18:0, 2-16:1) [mitochondrial membrane] SLIME rxn | phosphatidylglycerol (1-18:0, 2-16:1) [mitochondrial membrane] -> 0.749019 phosphatidylglycerol backbone [mitochondrial membrane] + 0.254413 C16:1 chain [cytoplasm] + 0.284483 C18:0 chain [cytoplasm] | several | - | - | -
phosphatidylglycerol (1-18:1, 2-16:1) [mitochondrial membrane] SLIME rxn | phosphatidylglycerol (1-18:1, 2-16:1) [mitochondrial membrane] -> 0.747003 phosphatidylglycerol backbone [mitochondrial membrane] + 0.254413 C16:1 chain [cytoplasm] + 0.282467 C18:1 chain [cytoplasm] | several | - | - | -
phosphatidylglycerol (1-16:0, 2-18:1) [mitochondrial membrane] SLIME rxn | phosphatidylglycerol (1-16:0, 2-18:1) [mitochondrial membrane] -> 0.749019 phosphatidylglycerol backbone [mitochondrial membrane] + 0.256429 C16:0 chain [cytoplasm] + 0.282467 C18:1 chain [cytoplasm] | several | - | - | -
phosphatidylglycerol (1-16:1, 2-18:1) [mitochondrial membrane] SLIME rxn | phosphatidylglycerol (1-16:1, 2-18:1) [mitochondrial membrane] -> 0.747003 phosphatidylglycerol backbone [mitochondrial membrane] + 0.254413 C16:1 chain [cytoplasm] + 0.282467 C18:1 chain [cytoplasm] | several | - | - | -
cardiolipin (1-16:0, 2-16:1, 3-16:0, 4-16:1) [mitochondrial membrane] SLIME rxn | cardiolipin (1-16:0, 2-16:1, 3-16:0, 4-16:1) [mitochondrial membrane] -> 1.35185 cardiolipin backbone [mitochondrial membrane] + 0.512858 C16:0 chain [cytoplasm] + 0.508826 C16:1 chain [cytoplasm] | several | - | - | -
cardiolipin (1-16:0, 2-16:1, 3-16:1, 4-16:1) [mitochondrial membrane] SLIME rxn | cardiolipin (1-16:0, 2-16:1, 3-16:1, 4-16:1) [mitochondrial membrane] -> 1.34782 cardiolipin backbone [mitochondrial membrane] + 0.256429 C16:0 chain [cytoplasm] + 0.763239 C16:1 chain [cytoplasm] | several | - | - | -
cardiolipin (1-16:0, 2-16:1, 3-18:0, 4-16:1) [mitochondrial membrane] SLIME rxn | cardiolipin (1-16:0, 2-16:1, 3-18:0, 4-16:1) [mitochondrial membrane] -> 1.37991 cardiolipin backbone [mitochondrial membrane] + 0.256429 C16:0 chain [cytoplasm] + 0.508826 C16:1 chain [cytoplasm] + 0.284483 C18:0 chain [cytoplasm] | several | - | - | -
cardiolipin (1-16:0, 2-16:1, 3-18:1, 4-16:1) [mitochondrial membrane] SLIME rxn | cardiolipin (1-16:0, 2-16:1, 3-18:1, 4-16:1) [mitochondrial membrane] -> 1.37587 cardiolipin backbone [mitochondrial membrane] + 0.256429 C16:0 chain [cytoplasm] + 0.508826 C16:1 chain [cytoplasm] + 0.282467 C18:1 chain [cytoplasm] | several | - | - | -
cardiolipin (1-16:0, 2-16:1, 3-16:0, 4-18:1) [mitochondrial membrane] SLIME rxn | cardiolipin (1-16:0, 2-16:1, 3-16:0, 4-18:1) [mitochondrial membrane] -> 1.37991 cardiolipin backbone [mitochondrial membrane] + 0.512858 C16:0 chain [cytoplasm] + 0.254413 C16:1 chain [cytoplasm] + 0.282467 C18:1 chain [cytoplasm] | several | - | - | -
cardiolipin (1-16:0, 2-16:1, 3-16:1, 4-18:1) [mitochondrial membrane] SLIME rxn | cardiolipin (1-16:0, 2-16:1, 3-16:1, 4-18:1) [mitochondrial membrane] -> 1.37587 cardiolipin backbone [mitochondrial membrane] + 0.256429 C16:0 chain [cytoplasm] + 0.508826 C16:1 chain [cytoplasm] + 0.282467 C18:1 chain [cytoplasm] | several | - | - | -
cardiolipin (1-16:1, 2-16:1, 3-16:0, 4-16:1) [mitochondrial membrane] SLIME rxn | cardiolipin (1-16:1, 2-16:1, 3-16:0, 4-16:1) [mitochondrial membrane] -> 1.34984 cardiolipin backbone [mitochondrial membrane] + 0.256429 C16:0 chain [cytoplasm] + 0.763239 C16:1 chain [cytoplasm] | several | - | - | -
cardiolipin (1-16:1, 2-16:1, 3-16:1, 4-16:1) [mitochondrial membrane] SLIME rxn | cardiolipin (1-16:1, 2-16:1, 3-16:1, 4-16:1) [mitochondrial membrane] -> 1.3458 cardiolipin backbone [mitochondrial membrane] + 1.01765 C16:1 chain [cytoplasm] | several | - | - | -
cardiolipin (1-16:1, 2-16:1, 3-18:0, 4-16:1) [mitochondrial membrane] SLIME rxn | cardiolipin (1-16:1, 2-16:1, 3-18:0, 4-16:1) [mitochondrial membrane] -> 1.37789 cardiolipin backbone [mitochondrial membrane] + 0.763239 C16:1 chain [cytoplasm] + 0.284483 C18:0 chain [cytoplasm] | several | - | - | -
cardiolipin (1-16:1, 2-16:1, 3-18:1, 4-16:1) [mitochondrial membrane] SLIME rxn | cardiolipin (1-16:1, 2-16:1, 3-18:1, 4-16:1) [mitochondrial membrane] -> 1.37386 cardiolipin backbone [mitochondrial membrane] + 0.763239 C16:1 chain [cytoplasm] + 0.282467 C18:1 chain [cytoplasm] | several | - | - | -
cardiolipin (1-16:1, 2-16:1, 3-16:0, 4-18:1) [mitochondrial membrane] SLIME rxn | cardiolipin (1-16:1, 2-16:1, 3-16:0, 4-18:1) [mitochondrial membrane] -> 1.37789 cardiolipin backbone [mitochondrial membrane] + 0.256429 C16:0 chain [cytoplasm] + 0.508826 C16:1 chain [cytoplasm] + 0.282467 C18:1 chain [cytoplasm] | several | - | - | -
cardiolipin (1-16:1, 2-16:1, 3-16:1, 4-18:1) [mitochondrial membrane] SLIME rxn | cardiolipin (1-16:1, 2-16:1, 3-16:1, 4-18:1) [mitochondrial membrane] -> 1.37386 cardiolipin backbone [mitochondrial membrane] + 0.763239 C16:1 chain [cytoplasm] + 0.282467 C18:1 chain [cytoplasm] | several | - | - | -
cardiolipin (1-18:0, 2-16:1, 3-16:0, 4-16:1) [mitochondrial membrane] SLIME rxn | cardiolipin (1-18:0, 2-16:1, 3-16:0, 4-16:1) [mitochondrial membrane] -> 1.37991 cardiolipin backbone [mitochondrial membrane] + 0.256429 C16:0 chain [cytoplasm] + 0.508826 C16:1 chain [cytoplasm] + 0.284483 C18:0 chain [cytoplasm] | several | - | - | -
cardiolipin (1-18:0, 2-16:1, 3-16:1, 4-16:1) [mitochondrial membrane] SLIME rxn | cardiolipin (1-18:0, 2-16:1, 3-16:1, 4-16:1) [mitochondrial membrane] -> 1.37587 cardiolipin backbone [mitochondrial membrane] + 0.763239 C16:1 chain [cytoplasm] + 0.284483 C18:0 chain [cytoplasm] | several | - | - | -
cardiolipin (1-18:0, 2-16:1, 3-18:0, 4-16:1) [mitochondrial membrane] SLIME rxn | cardiolipin (1-18:0, 2-16:1, 3-18:0, 4-16:1) [mitochondrial membrane] -> 1.40796 cardiolipin backbone [mitochondrial membrane] + 0.508826 C16:1 chain [cytoplasm] + 0.568965 C18:0 chain [cytoplasm] | several | - | - | -
cardiolipin (1-18:0, 2-16:1, 3-18:1, 4-16:1) [mitochondrial membrane] SLIME rxn | cardiolipin (1-18:0, 2-16:1, 3-18:1, 4-16:1) [mitochondrial membrane] -> 1.40393 cardiolipin backbone [mitochondrial membrane] + 0.508826 C16:1 chain [cytoplasm] + 0.284483 C18:0 chain [cytoplasm] + 0.282467 C18:1 chain [cytoplasm] | several | - | - | -
cardiolipin (1-18:0, 2-16:1, 3-16:0, 4-18:1) [mitochondrial membrane] SLIME rxn | cardiolipin (1-18:0, 2-16:1, 3-16:0, 4-18:1) [mitochondrial membrane] -> 1.40796 cardiolipin backbone [mitochondrial membrane] + 0.256429 C16:0 chain [cytoplasm] + 0.254413 C16:1 chain [cytoplasm] + 0.284483 C18:0 chain [cytoplasm] + 0.282467 C18:1 chain [cytoplasm] | several | - | - | -
cardiolipin (1-18:0, 2-16:1, 3-16:1, 4-18:1) [mitochondrial membrane] SLIME rxn | cardiolipin (1-18:0, 2-16:1, 3-16:1, 4-18:1) [mitochondrial membrane] -> 1.40393 cardiolipin backbone [mitochondrial membrane] + 0.508826 C16:1 chain [cytoplasm] + 0.284483 C18:0 chain [cytoplasm] + 0.282467 C18:1 chain [cytoplasm] | several | - | - | -
cardiolipin (1-18:1, 2-16:1, 3-16:0, 4-16:1) [mitochondrial membrane] SLIME rxn | cardiolipin (1-18:1, 2-16:1, 3-16:0, 4-16:1) [mitochondrial membrane] -> 1.37789 cardiolipin backbone [mitochondrial membrane] + 0.256429 C16:0 chain [cytoplasm] + 0.508826 C16:1 chain [cytoplasm] + 0.282467 C18:1 chain [cytoplasm] | several | - | - | -
cardiolipin (1-18:1, 2-16:1, 3-16:1, 4-16:1) [mitochondrial membrane] SLIME rxn | cardiolipin (1-18:1, 2-16:1, 3-16:1, 4-16:1) [mitochondrial membrane] -> 1.37386 cardiolipin backbone [mitochondrial membrane] + 0.763239 C16:1 chain [cytoplasm] + 0.282467 C18:1 chain [cytoplasm] | several | - | - | -
cardiolipin (1-18:1, 2-16:1, 3-18:0, 4-16:1) [mitochondrial membrane] SLIME rxn | cardiolipin (1-18:1, 2-16:1, 3-18:0, 4-16:1) [mitochondrial membrane] -> 1.40594 cardiolipin backbone [mitochondrial membrane] + 0.508826 C16:1 chain [cytoplasm] + 0.284483 C18:0 chain [cytoplasm] + 0.282467 C18:1 chain [cytoplasm] | several | - | - | -
cardiolipin (1-18:1, 2-16:1, 3-18:1, 4-16:1) [mitochondrial membrane] SLIME rxn | cardiolipin (1-18:1, 2-16:1, 3-18:1, 4-16:1) [mitochondrial membrane] -> 1.40191 cardiolipin backbone [mitochondrial membrane] + 0.508826 C16:1 chain [cytoplasm] + 0.564934 C18:1 chain [cytoplasm] | several | - | - | -
cardiolipin (1-18:1, 2-16:1, 3-16:0, 4-18:1) [mitochondrial membrane] SLIME rxn | cardiolipin (1-18:1, 2-16:1, 3-16:0, 4-18:1) [mitochondrial membrane] -> 1.40594 cardiolipin backbone [mitochondrial membrane] + 0.256429 C16:0 chain [cytoplasm] + 0.254413 C16:1 chain [cytoplasm] + 0.564934 C18:1 chain [cytoplasm] | several | - | - | -
cardiolipin (1-18:1, 2-16:1, 3-16:1, 4-18:1) [mitochondrial membrane] SLIME rxn | cardiolipin (1-18:1, 2-16:1, 3-16:1, 4-18:1) [mitochondrial membrane] -> 1.40191 cardiolipin backbone [mitochondrial membrane] + 0.508826 C16:1 chain [cytoplasm] + 0.564934 C18:1 chain [cytoplasm] | several | - | - | -
cardiolipin (1-16:0, 2-18:1, 3-16:0, 4-16:1) [mitochondrial membrane] SLIME rxn | cardiolipin (1-16:0, 2-18:1, 3-16:0, 4-16:1) [mitochondrial membrane] -> 1.37991 cardiolipin backbone [mitochondrial membrane] + 0.512858 C16:0 chain [cytoplasm] + 0.254413 C16:1 chain [cytoplasm] + 0.282467 C18:1 chain [cytoplasm] | several | - | - | -
cardiolipin (1-16:0, 2-18:1, 3-16:1, 4-16:1) [mitochondrial membrane] SLIME rxn | cardiolipin (1-16:0, 2-18:1, 3-16:1, 4-16:1) [mitochondrial membrane] -> 1.37587 cardiolipin backbone [mitochondrial membrane] + 0.256429 C16:0 chain [cytoplasm] + 0.508826 C16:1 chain [cytoplasm] + 0.282467 C18:1 chain [cytoplasm] | several | - | - | -
cardiolipin (1-16:0, 2-18:1, 3-18:0, 4-16:1) [mitochondrial membrane] SLIME rxn | cardiolipin (1-16:0, 2-18:1, 3-18:0, 4-16:1) [mitochondrial membrane] -> 1.40796 cardiolipin backbone [mitochondrial membrane] + 0.256429 C16:0 chain [cytoplasm] + 0.254413 C16:1 chain [cytoplasm] + 0.284483 C18:0 chain [cytoplasm] + 0.282467 C18:1 chain [cytoplasm] | several | - | - | -
cardiolipin (1-16:0, 2-18:1, 3-18:1, 4-16:1) [mitochondrial membrane] SLIME rxn | cardiolipin (1-16:0, 2-18:1, 3-18:1, 4-16:1) [mitochondrial membrane] -> 1.40393 cardiolipin backbone [mitochondrial membrane] + 0.256429 C16:0 chain [cytoplasm] + 0.254413 C16:1 chain [cytoplasm] + 0.564934 C18:1 chain [cytoplasm] | several | - | - | -
cardiolipin (1-16:0, 2-18:1, 3-16:0, 4-18:1) [mitochondrial membrane] SLIME rxn | cardiolipin (1-16:0, 2-18:1, 3-16:0, 4-18:1) [mitochondrial membrane] -> 1.40796 cardiolipin backbone [mitochondrial membrane] + 0.512858 C16:0 chain [cytoplasm] + 0.564934 C18:1 chain [cytoplasm] | several | - | - | -
cardiolipin (1-16:0, 2-18:1, 3-16:1, 4-18:1) [mitochondrial membrane] SLIME rxn | cardiolipin (1-16:0, 2-18:1, 3-16:1, 4-18:1) [mitochondrial membrane] -> 1.40393 cardiolipin backbone [mitochondrial membrane] + 0.256429 C16:0 chain [cytoplasm] + 0.254413 C16:1 chain [cytoplasm] + 0.564934 C18:1 chain [cytoplasm] | several | - | - | -
cardiolipin (1-16:1, 2-18:1, 3-16:0, 4-16:1) [mitochondrial membrane] SLIME rxn | cardiolipin (1-16:1, 2-18:1, 3-16:0, 4-16:1) [mitochondrial membrane] -> 1.37789 cardiolipin backbone [mitochondrial membrane] + 0.256429 C16:0 chain [cytoplasm] + 0.508826 C16:1 chain [cytoplasm] + 0.282467 C18:1 chain [cytoplasm] | several | - | - | -
cardiolipin (1-16:1, 2-18:1, 3-16:1, 4-16:1) [mitochondrial membrane] SLIME rxn | cardiolipin (1-16:1, 2-18:1, 3-16:1, 4-16:1) [mitochondrial membrane] -> 1.37386 cardiolipin backbone [mitochondrial membrane] + 0.763239 C16:1 chain [cytoplasm] + 0.282467 C18:1 chain [cytoplasm] | several | - | - | -
cardiolipin (1-16:1, 2-18:1, 3-18:0, 4-16:1) [mitochondrial membrane] SLIME rxn | cardiolipin (1-16:1, 2-18:1, 3-18:0, 4-16:1) [mitochondrial membrane] -> 1.40594 cardiolipin backbone [mitochondrial membrane] + 0.508826 C16:1 chain [cytoplasm] + 0.284483 C18:0 chain [cytoplasm] + 0.282467 C18:1 chain [cytoplasm] | several | - | - | -
cardiolipin (1-16:1, 2-18:1, 3-18:1, 4-16:1) [mitochondrial membrane] SLIME rxn | cardiolipin (1-16:1, 2-18:1, 3-18:1, 4-16:1) [mitochondrial membrane] -> 1.40191 cardiolipin backbone [mitochondrial membrane] + 0.508826 C16:1 chain [cytoplasm] + 0.564934 C18:1 chain [cytoplasm] | several | - | - | -
cardiolipin (1-16:1, 2-18:1, 3-16:0, 4-18:1) [mitochondrial membrane] SLIME rxn | cardiolipin (1-16:1, 2-18:1, 3-16:0, 4-18:1) [mitochondrial membrane] -> 1.40594 cardiolipin backbone [mitochondrial membrane] + 0.256429 C16:0 chain [cytoplasm] + 0.254413 C16:1 chain [cytoplasm] + 0.564934 C18:1 chain [cytoplasm] | several | - | - | -
cardiolipin (1-16:1, 2-18:1, 3-16:1, 4-18:1) [mitochondrial membrane] SLIME rxn | cardiolipin (1-16:1, 2-18:1, 3-16:1, 4-18:1) [mitochondrial membrane] -> 1.40191 cardiolipin backbone [mitochondrial membrane] + 0.508826 C16:1 chain [cytoplasm] + 0.564934 C18:1 chain [cytoplasm] | several | - | - | -
cardiolipin (1-18:1, 2-18:1, 3-16:0, 4-16:1) [mitochondrial membrane] SLIME rxn | cardiolipin (1-18:1, 2-18:1, 3-16:0, 4-16:1) [mitochondrial membrane] -> 1.40594 cardiolipin backbone [mitochondrial membrane] + 0.256429 C16:0 chain [cytoplasm] + 0.254413 C16:1 chain [cytoplasm] + 0.564934 C18:1 chain [cytoplasm] | several | - | - | -
cardiolipin (1-18:1, 2-18:1, 3-16:1, 4-16:1) [mitochondrial membrane] SLIME rxn | cardiolipin (1-18:1, 2-18:1, 3-16:1, 4-16:1) [mitochondrial membrane] -> 1.40191 cardiolipin backbone [mitochondrial membrane] + 0.508826 C16:1 chain [cytoplasm] + 0.564934 C18:1 chain [cytoplasm] | several | - | - | -
cardiolipin (1-18:1, 2-18:1, 3-18:0, 4-16:1) [mitochondrial membrane] SLIME rxn | cardiolipin (1-18:1, 2-18:1, 3-18:0, 4-16:1) [mitochondrial membrane] -> 1.434 cardiolipin backbone [mitochondrial membrane] + 0.254413 C16:1 chain [cytoplasm] + 0.284483 C18:0 chain [cytoplasm] + 0.564934 C18:1 chain [cytoplasm] | several | - | - | -
cardiolipin (1-18:1, 2-18:1, 3-18:1, 4-16:1) [mitochondrial membrane] SLIME rxn | cardiolipin (1-18:1, 2-18:1, 3-18:1, 4-16:1) [mitochondrial membrane] -> 1.42997 cardiolipin backbone [mitochondrial membrane] + 0.254413 C16:1 chain [cytoplasm] + 0.8474 C18:1 chain [cytoplasm] | several | - | - | -
cardiolipin (1-18:1, 2-18:1, 3-16:0, 4-18:1) [mitochondrial membrane] SLIME rxn | cardiolipin (1-18:1, 2-18:1, 3-16:0, 4-18:1) [mitochondrial membrane] -> 1.434 cardiolipin backbone [mitochondrial membrane] + 0.256429 C16:0 chain [cytoplasm] + 0.8474 C18:1 chain [cytoplasm] | several | - | - | -
cardiolipin (1-18:1, 2-18:1, 3-16:1, 4-18:1) [mitochondrial membrane] SLIME rxn | cardiolipin (1-18:1, 2-18:1, 3-16:1, 4-18:1) [mitochondrial membrane] -> 1.42997 cardiolipin backbone [mitochondrial membrane] + 0.254413 C16:1 chain [cytoplasm] + 0.8474 C18:1 chain [cytoplasm] | several | - | - | -
cardiolipin (1-16:0, 2-16:1, 3-18:1, 4-18:1) [mitochondrial membrane] SLIME rxn | cardiolipin (1-16:0, 2-16:1, 3-18:1, 4-18:1) [mitochondrial membrane] -> 1.40393 cardiolipin backbone [mitochondrial membrane] + 0.256429 C16:0 chain [cytoplasm] + 0.254413 C16:1 chain [cytoplasm] + 0.564934 C18:1 chain [cytoplasm] | several | - | - | -
cardiolipin (1-16:1, 2-16:1, 3-18:1, 4-18:1) [mitochondrial membrane] SLIME rxn | cardiolipin (1-16:1, 2-16:1, 3-18:1, 4-18:1) [mitochondrial membrane] -> 1.40191 cardiolipin backbone [mitochondrial membrane] + 0.508826 C16:1 chain [cytoplasm] + 0.564934 C18:1 chain [cytoplasm] | several | - | - | -
cardiolipin (1-18:0, 2-16:1, 3-18:1, 4-18:1) [mitochondrial membrane] SLIME rxn | cardiolipin (1-18:0, 2-16:1, 3-18:1, 4-18:1) [mitochondrial membrane] -> 1.43198 cardiolipin backbone [mitochondrial membrane] + 0.254413 C16:1 chain [cytoplasm] + 0.284483 C18:0 chain [cytoplasm] + 0.564934 C18:1 chain [cytoplasm] | several | - | - | -
cardiolipin (1-18:1, 2-16:1, 3-18:1, 4-18:1) [mitochondrial membrane] SLIME rxn | cardiolipin (1-18:1, 2-16:1, 3-18:1, 4-18:1) [mitochondrial membrane] -> 1.42997 cardiolipin backbone [mitochondrial membrane] + 0.254413 C16:1 chain [cytoplasm] + 0.8474 C18:1 chain [cytoplasm] | several | - | - | -
cardiolipin (1-16:0, 2-18:1, 3-18:1, 4-18:1) [mitochondrial membrane] SLIME rxn | cardiolipin (1-16:0, 2-18:1, 3-18:1, 4-18:1) [mitochondrial membrane] -> 1.43198 cardiolipin backbone [mitochondrial membrane] + 0.256429 C16:0 chain [cytoplasm] + 0.8474 C18:1 chain [cytoplasm] | several | - | - | -
cardiolipin (1-16:1, 2-18:1, 3-18:1, 4-18:1) [mitochondrial membrane] SLIME rxn | cardiolipin (1-16:1, 2-18:1, 3-18:1, 4-18:1) [mitochondrial membrane] -> 1.42997 cardiolipin backbone [mitochondrial membrane] + 0.254413 C16:1 chain [cytoplasm] + 0.8474 C18:1 chain [cytoplasm] | several | - | - | -

Subsystem: SLIME reaction